One subsystem of SRR9206021.asm1 (Gibbons-Lab/2021_microbiome_course_data), a genome-scale metabolic model of an organism or community that the file does not name: 5 reactions and 5 genes.
The model file names no subsystems; reactions are grouped by the subsystem or pathway that their identifiers have in BiGG, VMH, KEGG or MetaCyc, so a group may be only a fragment of its pathway.

1. Malic enzyme (NAD), EC 1.1.1.38, 1.1.1.39
   L-Malate + NAD+ -> CO2 + NADH + Pyruvate  (cytosol)
   Genes: k141_102_93

2. Malic enzyme (NADP), EC 1.1.1.40
   L-Malate + NADP+ -> CO2 + NADPH + Pyruvate  (cytosol)
   Genes: k141_102_93

3. Inorganic diphosphatase, EC 3.6.1.1
   H2O + Diphosphate -> H+ + 2 Phosphate  (cytosol)
   Genes: k141_125_35 or k141_46_16 or k141_80_35

4. Inorganic triphosphatase, EC 3.6.1.25
   H2O + Inorganic triphosphate -> H+ + Phosphate + Diphosphate  (cytosol)
   Genes: k141_46_16

5. Phosphoenolpyruvate carboxykinase, EC 4.1.1.49
   ATP + Oxaloacetate -> ADP + CO2 + Phosphoenolpyruvate  (cytosol)
   Genes: k141_83_29

Subsystem: Anaplerotic Reactions